AGORA2 Staphylococcus aureus subsp aureus JKD6159: Terpenoid backbone biosynthesis
Organism: Staphylococcus aureus subsp aureus JKD6159
7 reactions and 5 genes.

reaction | equation | compartment | EC | gene rule | PMID
geranylgeranyltranstransferase | 2-trans,6-trans,10-trans-geranylgeranyl diphosphate(3-) + Isopentenyl diphosphate → all-trans-Pentaprenyl diphosphate + Diphosphate | cytosol | 2.5.1.81 | SAA6159_RS07085 or SAA6159_RS07095 | -
trans-pentaprenyltranstransferase | Isopentenyl diphosphate + all-trans-Pentaprenyl diphosphate → all-trans-Hexaprenyl diphosphate + Diphosphate | cytosol | 2.5.1.90 | SAA6159_RS07085 or SAA6159_RS07095 | -
trans-hexaprenyltranstransferase | all-trans-Hexaprenyl diphosphate + Isopentenyl diphosphate → all-trans-Heptaprenyl diphosphate + Diphosphate | cytosol | 2.5.1.30 | SAA6159_RS07095 and SAA6159_RS07085 | -
all-trans-Heptaprenyltransferase | all-trans-Heptaprenyl diphosphate + Isopentenyl diphosphate → all-trans-Octaprenyl diphosphate + Diphosphate | cytosol | 2.5.1.90 | - | -
2-C-methyl-D-erythritol 4-phosphate cytidylyltransferase | 2-C-methyl-D-erythritol 4-phosphate + CTP + H+ → 4-(cytidine 5-diphospho)-2-C-methyl-D-erythritol + Diphosphate | cytosol | 2.7.7.60 | SAA6159_RS01200 or SAA6159_RS01180 | -
4-(cytidine 5-diphospho)-2-C-methyl-D-erythritol kinase | 4-(cytidine 5-diphospho)-2-C-methyl-D-erythritol + ATP → 2-phospho-4-(cytidine 5-diphospho)-2-C-methyl-D-erythritol + ADP + H+ | cytosol | 2.7.1.148 | SAA6159_RS02340 | -
prenyl transferase | Farnesyl diphosphate + 4 Isopentenyl diphosphate → all-trans-Heptaprenyl diphosphate + 4 Diphosphate | cytosol | 2.5.1.30 | - | -

Genes: SAA6159_RS02340, SAA6159_RS07085, SAA6159_RS07095, SAA6159_RS01200, SAA6159_RS01180